One subsystem of AGORA2 Bacillus cereus HuA2 9, a genome-scale metabolic model of Bacillus cereus HuA2 9, version 2.01: 15 reactions and 28 genes.

- N2-Acetyl-L-aminoadipyl-delta-phosphate + NADPH → N2-Acetyl-L-aminoadipate semialdehyde + NADP+ + phosphate in the cytosol. Lysine biosynthesis AAA pathway 2/AcetylCoA to Lysine, encoded by IG9_RS13200 or WP_002014577.1 or WP_016092616.1 or IG9_RS06755. MetaNetX MNXR22677.
- H2O + Lysopine + NADP+ ⇌ H+ + L-lysine + NADPH + Pyruvate in the cytosol. N2-(D-1-carboxylethyl)-L-lysine:NADP+ oxidoreductase (L-lysine-forming), encoded by IG9_RS02330 or IG9_RS08690 or WP_016092286.1 or WP_016091652.1.
- L-lysine ⇌ (3S)-3,6-Diaminohexanoate in the cytosol. Lysine 2,3-aminomutase (EC 5.4.3.2), encoded by WP_002012651.1 or IG9_RS13740. MetaNetX MNXR3345.
- H+ + L-lysine → 1,5-Diaminopentane + CO2 in the cytosol. lysine decarboxylase (EC 4.1.1.18), encoded by IG9_RS07810 or WP_016093695.1 or WP_016092246.1. MetaNetX MNXR3346.
- H2O + L-lysine + O2 → L-allysine + Hydrogen peroxide + Ammonium in the cytosol. L-lysine:oxygen 6-oxidoreductase (deaminating), encoded by IG9_RS01470.
- L-Aspartate 4-semialdehyde + Pyruvate ⇌ 4-hydroxy-tetrahydrodipicolinate + H2O + H+ in the cytosol. 4-hydroxy-tetrahydrodipicolinate synthase, encoded by 1053204.3.1397.peg.
- 4-hydroxy-tetrahydrodipicolinate + H+ + NADH ⇌ H2O + NAD+ + 2,3,4,5-Tetrahydrodipicolinate in the cytosol. 4-hydroxy-tetrahydrodipicolinate reductase, encoded by 1053204.3.3487.peg.
- L-glutamate + H2O + H+ + 2,3,4,5-Tetrahydrodipicolinate → LL-2,6-Diaminoheptanedioate + 2-Oxoglutarate in the cytosol. L,L-diaminopimelate aminotransferase (irreversible), encoded by 1053204.3.1633.peg.
- LL-2,6-Diaminoheptanedioate ⇌ meso-2,6-Diaminoheptanedioate in the cytosol. diaminopimelate epimerase (EC 5.1.1.7), encoded by WP_002015893.1 or IG9_RS23125. MetaNetX MNXR1432.
- meso-2,6-Diaminoheptanedioate + H+ → CO2 + L-lysine in the cytosol. diaminopimelate decarboxylase (EC 4.1.1.20), encoded by 1053204.3.154_21.peg or 1053204.3.552_21.peg. MetaNetX MNXR1430.
- 2-Oxoglutarate + N6-Acetyl-LL-2,6-diaminoheptanedioate ⇌ N Acetyl L 2 amino 6 oxopimelate + L-glutamate in the cytosol. Acetyl-L,L-diaminopimelate aminotransferase (EC 2.6.1.-), encoded by 1053204.3.1632.peg. MetaNetX MNXR36038.
- D-lysine ⇌ 2,5-Diaminohexanoate in the cytosol. D-2,6-Diaminohexanoic acid 5,6-aminomutase, encoded by WP_002138492.1 or WP_002010346.1.
- H2O + N6-Acetyl-LL-2,6-diaminoheptanedioate → LL-2,6-Diaminoheptanedioate + Acetate in the cytosol. N-acetyl-L,L-diaminopimelate deacetylase irreversible, encoded by 1053204.3.4723_17.peg.
- 2-Oxocarboxylate + D-lysine ⇌ 6-amino-2-oxohexanoic acid + D-Amino acid + H+ in the cytosol. D-Lysine:2-oxocarboxylate aminotransferase, encoded by WP_016093585.1 or WP_016092681.1.
- 2-oxoadipate(2-) + NAD+ + Ammonium ⇌ 2-aminomuconate(2-) + H2O + H+ + NADH in the cytosol. rxn01421, encoded by WP_002010035.1.

Subsystem: Lysine metabolism